Cardiolipin Biosynthesis CL(a-15:0/17:0/i-17:0/25:0) (SMP0665066)

Organism: Rattus norvegicus
Category: Metabolite Pathway / Metabolic
Propagated by homology from SMP0224554

Summary:
Cardiolipin (CL) is an important component of the inner mitochondrial membrane where it constitutes about 20% of the total lipid composition. It is essential for the optimal function of numerous enzymes that are involved in mitochondrial energy metabolism (Wikipedia). Cardiolipin biosynthesis occurs mainly in the mitochondria, but there also exists an alternative synthesis route for CDP-diacylglycerol that takes place in the endoplasmic reticulum. This second route may supplement this pathway. All membrane-localized enzymes are coloured dark green in the image. First, dihydroxyacetone phosphate (or glycerone phosphate) from glycolysis is used by the cytosolic enzyme glycerol-3-phosphate dehydrogenase [NAD(+)] to synthesize sn-glycerol 3-phosphate. Second, the mitochondrial outer membrane enzyme glycerol-3-phosphate acyltransferase esterifies an acyl-group to the sn-1 position of sn-glycerol 3-phosphate to form 1-acyl-sn-glycerol 3-phosphate (lysophosphatidic acid or LPA). Third, the enzyme 1-acyl-sn-glycerol-3-phosphate acyltransferase converts LPA into phosphatidic acid (PA or 1,2-diacyl-sn-glycerol 3-phosphate) by esterifying an acyl-group to the sn-2 position of the glycerol backbone. PA is then transferred to the inner mitochondrial membrane to continue cardiolipin synthesis. Fourth, magnesium-dependent phosphatidate cytidylyltransferase catalyzes the conversion of PA into CDP-diacylglycerol. Fifth, CDP-diacylglycerol--glycerol-3-phosphate 3-phosphatidyltransferase synthesizes phosphatidylglycerophosphate (PGP). Sixth, phosphatidylglycerophosphatase and protein-tyrosine phosphatase dephosphorylates PGP to form phosphatidylglycerol (PG). Last, cardiolipin synthase catalyzes the synthesis of cardiolipin by transferring a phosphatidyl group from a second CDP-diacylglycerol to PG. It requires a divalent metal cation cofactor.

References:
PMID 15057822, PMID 22673903, PMID 15489334, PMID 15632090